Glutathione metabolism in an organism or community that the file does not name
Subsystem of modelseedpy_model_04 (C-CoMP-STC/GEM-mit1002), a genome-scale metabolic model of an organism or community that the file does not name. It holds 6 reactions and 17 genes.
The model file names no subsystems; reactions are grouped by the subsystem or pathway that their identifiers have in BiGG, VMH, KEGG or MetaCyc, so a group may be only a fragment of its pathway.

1. gamma-L-Glutamyl-L-cysteine:glycine ligase (ADP-forming), EC 6.3.2.3
   ATP + Glycine + gamma-Glutamylcysteine -> ADP + Phosphate + GSH + H+  (cytosol)
   Genes: 2952 or 136

2. Glutathione:hydrogen-peroxide oxidoreductase, EC 1.11.1.9
   H2O2 + 2 GSH -> 2 H2O + Oxidized glutathione  (cytosol)
   Genes: 2177 or 1896

3. glutathione:NADP+ oxidoreductase, EC 1.6.4.2, 1.8.1.7
   NADP + 2 GSH <-> NADPH + H+ + Oxidized glutathione  (cytosol)
   Genes: 3519

4. glutathione gamma-glutamylaminopeptidase, EC 2.3.2.2, 3.4.19.13
   H2O + GSH <-> L-Glutamate + Cys-Gly  (cytosol)
   Genes: 402 or 1529 or 2173 or 521

5. L-Glutamate:L-cysteine gamma-ligase (ADP-forming), EC 6.3.2.2
   ATP + L-Glutamate + L-Cysteine -> ADP + Phosphate + H+ + gamma-Glutamylcysteine  (cytosol)
   Genes: 1187

6. L-cysteinylglycine dipeptidase, EC 3.4.11.1, 3.4.11.2, 3.4.11.23
   H2O + Cys-Gly <-> Glycine + L-Cysteine  (cytosol)
   Genes: 1614 or 1614 or 3567 or 2371 or 1948 or 977 or 3092 or 3178

Genes: 2952, 136, 1187, 1614, 3567, 2371, 1948, 977, 3092, 3178, 2177, 1896, 402, 1529, 2173, 521, 3519